Organism: Saccharomyces cerevisiae
Category: Metabolite Pathway / Metabolic

## Description
The biosynthesis of cardiolipin (CL) begins in the endoplasmic reticulum. Glycerone phosphate interacts with an NADPH resulting in the release of NADP and glycerol 3-phosphate. Glycerol 3-phosphate reacts with glycerol-3-phosphate O-acyltransferase resulting in the release of 1-acyl-sn-glycerol 3-phosphate (lysophosphatidic acid or LysoPA). The resulting compound reacts with an acyl-CoA via lysophosphatidate acyltransferase, resulting in the release of a phosphatidic acid (PA or 1,2-diacyl-sn-glycerol 3-phosphate). Phosphatidic acid is transported to the mitochondrial outer membrane. Once in, it gets transported into the mitochondrial inner membrane. The phosphatidic acid reacts with cytidine triphosphate through a phosphatidate cytidyltransferase resulting in the release of a CDP-diacylglycerol (CDP-DG). The resulting compound reacts with a glycerol 3-phosphate through a CDP-diacylglycerol-glycerol-3-phosphate 3-phosphatidyltransferase resulting in the release of cytidine monophosphate and phosphatidylglycerophosphate (PGP). PGP reacts with phosphatidylglycerophosphatase GEP4 resulting in the release of phosphatidylglycerol (PG). PG reacts with a CDP-DG through a cardiolipin synthase resulting in the release of CL and cytidine monophosphate. Cardiolipin remodelling begins with the removal of an acyl chain to form 1-monolysocardiolipin (1-MLCL) via the lipase Cld1p. This is followed by the enzyme Taz1p transferring an acyl chain from a phospholipid (e.g. phosphatidylcholine) to reform cardiolipin.

## Reactions
1. Hydrogen Ion + Glycerone phosphate + NADPH => NADP + Glycerol 3-phosphate
2. (2E)-Hexadecenoyl-CoA + Glycerol 3-phosphate => Coenzyme A + 1-palmitoylglycerol 3-phosphate; enzyme: Glycerol-3-phosphate O-acyltransferase (GPT2, SCT1)
3. Palmityl-CoA + 1-palmitoylglycerol 3-phosphate => Coenzyme A + PA(14:1(11Z)/15:1(11Z)); enzyme: oleoyl-CoA: lysophosphatidate acyltransferase (LOA1, ALE1, TGL4, SLC1, TGL5)
4. Transport: PA(14:1(11Z)/15:1(11Z)) [Mitochondrial Outer Membrane] => PA(14:1(11Z)/15:1(11Z)) [Inner Membrane]; transporter: Ups1/Mdm35p heterodimer (UPS1, MDM35)
5. Transport: PA(14:1(11Z)/15:1(11Z)) [Endoplasmic Reticulum] => PA(14:1(11Z)/15:1(11Z)) [Mitochondrial Outer Membrane]; transporter: ERMES COMPLEX (MMM1, MDM12, MDM10, MDM34)
6. PA(14:1(11Z)/15:1(11Z)) + Cytidine triphosphate + Hydrogen Ion => CDP-DG(14:1(11Z)/15:1(11Z)) + Pyrophosphate; enzyme: Phosphatidate cytidylyltransferase (CDS1, TAM41); EC 2.7.7.41
7. CDP-DG(14:1(11Z)/15:1(11Z)) + Glycerol 3-phosphate => Cytidine monophosphate + PGP(16:0/16:0) + Hydrogen Ion; enzyme: CDP-diacylglycerol--glycerol-3-phosphate 3-phosphatidyltransferase (PGS1); EC 2.7.8.5
8. Water + PGP(16:0/16:0) => PG(16:0/16:0) + Phosphate; enzyme: Phosphatidylglycerophosphatase GEP4, mitochondrial (GEP4); EC 3.1.3.27
9. CDP-DG(16:0/25:1(9Z)) + PG(16:0/16:0) => Cytidine monophosphate + Hydrogen Ion + CL(14:1(11Z)/15:1(11Z)/16:0/25:1(9Z)); enzyme: Cardiolipin synthase (CMP-forming) (CRD1); EC 2.7.8.41
10. CL(14:1(11Z)/15:1(11Z)/16:0/25:1(9Z)) => CL(14:1(11Z)/15:1(11Z)/16:0/25:1(9Z)) (the change is not specified)
11. CL(14:1(11Z)/15:1(11Z)/16:0/25:1(9Z)) => 1-MLCL(0:0/16:0/16:0/16:0); enzyme: lipase Cldp1 (CENPK1137D_3078)
12. 1-MLCL(0:0/16:0/16:0/16:0) => 2-MLCL(16:0/16:0/16:0/0:0)
13. 2-MLCL(16:0/16:0/16:0/0:0) => 2-MLCL(16:0/16:0/16:0/0:0) (the change is not specified)
14. 2-MLCL(16:0/16:0/16:0/0:0) => CL(14:1(11Z)/15:1(11Z)/16:0/25:1(9Z)); enzyme: transacylase Taz1p (CENPK1137D_1833)

## Proteins
Glycerol-3-phosphate O-acyltransferase 2 (GPT2, P36148); Glycerol-3-phosphate O-acyltransferase 1 (SCT1, P32784); acyl-CoA:lyso-phospholipid acyltransferase (ALE1, Q08548); Probable 1-acyl-sn-glycerol-3-phosphate acyltransferase (SLC1, P33333); Lipase 4 (TGL4, P36165); Lysophosphatidic acid:oleoyl-CoA acyltransferase 1 (LOA1, Q06508); Lipase 5 (TGL5, Q12043); CDP-diacylglycerol--glycerol-3-phosphate 3-phosphatidyltransferase (PGS1, P25578); Phosphatidate cytidylyltransferase, mitochondrial (TAM41, P53230); Phosphatidylglycerophosphatase GEP4, mitochondrial (GEP4, P38812); Protein UPS1, mitochondrial (UPS1, Q05776); Mitochondrial distribution and morphology protein 34 (MDM34, P53083); Phosphatidate cytidylyltransferase (CDS1, P38221); Mitochondrial distribution and morphology protein 35 (MDM35, O60200); Maintenance of mitochondrial morphology protein 1 (MMM1, P41800); Mitochondrial distribution and morphology protein 10 (MDM10, P18409); Mitochondrial distribution and morphology protein 12 (MDM12, Q92328); Cardiolipin synthase (CMP-forming) (CRD1, Q07560); lipase Cldp1 (CENPK1137D_3078, N1P9W4); transacylase Taz1p (CENPK1137D_1833, N1NWI7)

## Metabolites
(2E)-Hexadecenoyl-CoA; 1-MLCL(0:0/16:0/16:0/16:0); 1-palmitoylglycerol 3-phosphate; 2-MLCL(16:0/16:0/16:0/0:0); CDP-DG(14:1(11Z)/15:1(11Z)); CDP-DG(16:0/25:1(9Z)); CL(14:1(11Z)/15:1(11Z)/16:0/25:1(9Z)); Coenzyme A; Cytidine monophosphate; Cytidine triphosphate; Glycerol 3-phosphate; Glycerone phosphate; Hydrogen Ion; NADP; NADPH; PA(14:1(11Z)/15:1(11Z)); PG(16:0/16:0); PGP(16:0/16:0); Palmityl-CoA; Phosphate; Pyrophosphate; Water

## References
PMID 8196651, PMID 7961476, PMID 15210723, PMID 7476212, PMID 8789261, PMID 9169874, PMID 11544256, PMID 8196765, PMID 24374639, PMID 7608137, PMID 1332308, PMID 8972579, PMID 8203164

Pathway: Cardiolipin Biosynthesis CL(14:1(11Z)/15:1(11Z)/16:0/25:1(9Z)) (SMP0008981, PW009839)